1496.3068.PATRIC.KEGGprot.bhi (csbl/cdifficile_diet_interactions): genome-scale metabolic model of an organism or community that the file does not name
File 1496.3068.PATRIC.KEGGprot.bhi.sbml in the GitHub repository csbl/cdifficile_diet_interactions.

The model has 1110 reactions, 1216 metabolites and 1201 genes. Metabolites by compartment: cytosol 1169, extracellular 47.
The model file names no subsystems; reactions are grouped by the subsystem or pathway that their identifiers have in BiGG, VMH, KEGG or MetaCyc, so a group may be only a fragment of its pathway.

Subsystems (reactions, genes):
- Reactions with no subsystem: 102, 183
- Purine metabolism: 73, 85
- Pyrimidine metabolism: 60, 60
- Exchange and demand reactions: 48, 0
- Transport: 40, 0
- Porphyrin and chlorophyll metabolism: 39, 45
- Glycolysis / Gluconeogenesis: 28, 58
- Cysteine and methionine metabolism: 26, 41
- Fatty acid biosynthesis: 25, 16
- Arginine and proline metabolism: 23, 43
- Alanine, aspartate and glutamate metabolism: 20, 39
- Glycine, serine and threonine metabolism: 20, 31
- Fructose and mannose metabolism: 19, 75
- Phenylalanine, tyrosine and tryptophan biosynthesis: 18, 24
- Amino sugar and nucleotide sugar metabolism: 16, 23
- Nicotinate and nicotinamide metabolism: 16, 19
- Pentose phosphate pathway: 16, 32
- Ubiquinone and other terpenoid-quinone biosynthesis: 15, 28
- Starch and sucrose metabolism: 15, 30
- Methane metabolism: 15, 30
- Phenylalanine metabolism: 15, 35
- Histidine metabolism: 15, 21
- Pantothenate and CoA biosynthesis: 14, 13
- Glycerophospholipid metabolism: 14, 20
- One carbon pool by folate: 14, 9
- Terpenoid backbone biosynthesis: 14, 14
- Lysine biosynthesis: 13, 35
- Galactose metabolism: 13, 38
- Valine, leucine and isoleucine biosynthesis: 13, 8
- Folate biosynthesis: 12, 17
- Biosynthesis of unsaturated fatty acids: 11, 5
- Tryptophan metabolism: 10, 11
- Vitamin B6 metabolism: 10, 5
- Riboflavin metabolism: 10, 14
- Drug metabolism - other enzymes: 9, 14
- Thiamine metabolism: 9, 16
- Glyoxylate and dicarboxylate metabolism: 9, 18
- Pyruvate metabolism: 9, 25
- Butanoate metabolism: 9, 17
- Fatty Acid Degradation: 8, 17
- Propanoate metabolism: 8, 13
- Pentose and glucuronate interconversions: 8, 17
- Glutathione metabolism: 8, 8
- Peptidoglycan biosynthesis: 8, 10
- Chloroalkane and chloroalkene degradation: 8, 11
- Selenocompound metabolism: 8, 25
- Nitrogen metabolism: 7, 19
- Glycerolipid metabolism: 7, 13
- Chlorocyclohexane and chlorobenzene degradation: 7, 3
- Streptomycin biosynthesis: 6, 17
- Toluene degradation: 6, 3
- Valine, leucine and isoleucine degradation: 6, 3
- Tyrosine metabolism: 6, 7
- Glucosinolate biosynthesis: 6, 1
- Cyanoamino acid metabolism: 5, 5
- Aminobenzoate degradation: 5, 9
- Lysine degradation: 4, 4
- Sulfur metabolism: 4, 5
- Benzoate degradation: 4, 10
- D-Glutamine and D-glutamate metabolism: 4, 5
- Phenylpropanoid biosynthesis: 4, 4
- Lipopolysaccharide biosynthesis: 4, 4
- beta-Alanine metabolism: 4, 4
- Citrate cycle (TCA cycle): 4, 4
- D-Arginine and D-ornithine metabolism: 4, 4
- Monoterpenoid biosynthesis: 4, 1
- fatty acid beta-oxidation II (peroxisome): 3, 6
- Ascorbate and aldarate metabolism: 3, 14
- Taurine and hypotaurine metabolism: 3, 5
- Styrene degradation: 3, 6
- D-Alanine metabolism: 3, 7
- Biotin metabolism: 3, 4
- Limonene and pinene degradation: 3, 4
- Fluorobenzoate degradation: 3, 2
- Lipoic acid metabolism: 3, 4
- Drug metabolism - cytochrome P450: 3, 2
- Arachidonic acid metabolism: 2, 1
- Sphingolipid metabolism: 2, 2
- Inositol phosphate metabolism: 2, 3
- Carbon fixation in photosynthetic organisms: 2, 8
- Fatty acid elongation: 2, 4
- dTDP-3-acetamido-alpha-D-fucose biosynthesis: 2, 2
- Caprolactam degradation: 2, 4
- molybdenum cofactor biosynthesis: 2, 8
- Naphthalene degradation: 2, 5
- Carotenoid biosynthesis: 2, 3
- Butirosin and neomycin biosynthesis: 2, 2
- Phosphonate and phosphinate metabolism: 2, 2
- Synthesis and degradation of ketone bodies: 2, 1
- enterobacterial common antigen biosynthesis: 1, 1
- Aminoacyl-tRNA biosynthesis: 1, 1
- Steroid hormone biosynthesis: 1, 1
- Biosynthesis of ansamycins: 1, 6
- trehalose degradation I (low osmolarity): 1, 5
- pyruvate fermentation to acetate and lactate I: 1, 5
- superpathway of cytosolic glycolysis (plants), pyruvate dehydrogenase and TCA cycle: 1, 2
- citrate lyase activation: 1, 1
- cyanate degradation: 1, 2
- Biosynthesis of siderophore group nonribosomal peptides: 1, 1
- acetyl-CoA fermentation to butanoate II: 1, 1
- glycerol degradation V: 1, 3
- superpathway of (Kdo)2-lipid A biosynthesis: 1, 1
- nylon-6 oligomer degradation: 1, 1
- Biosynthesis of vancomycin group antibiotics: 1, 3
- Metabolism of xenobiotics by cytochrome P450: 1, 2
- Retinol metabolism: 1, 2
- S-methyl-5'-thioadenosine degradation III: 1, 5
- Tropane, piperidine and pyridine alkaloid biosynthesis: 1, 2
- Carbon fixation pathways in prokaryotes: 1, 1
- Ether lipid metabolism: 1, 1
- Xylene degradation: 1, 1
- N-Glycan biosynthesis: 1, 2
- Steroid degradation: 1, 1
- iron reduction and absorption: 1, 0
- ATP biosynthesis: 1, 0
- L-lysine biosynthesis I: 1, 0
- L-methionine biosynthesis IV (archaea): 1, 0
- oleoresin monoterpene volatiles biosynthesis: 1, 0
- rubber biosynthesis: 1, 0
- thiazole biosynthesis III (eukaryotes): 1, 0
- 4-aminophenol degradation: 1, 0
- nitrate reduction I (denitrification): 1, 0
- poly(ribitol phosphate) wall teichoic acid biosynthesis I (B. subtilis): 1, 0
- assimilatory sulfate reduction II: 1, 0
- Bisphenol degradation: 1, 0
- nitrate reduction V (assimilatory): 1, 0
- mevalonate pathway II (archaea): 1, 0
- thiazole component of thiamine diphosphate biosynthesis IV: 1, 0
- hydrogen production I: 1, 0

Biomass reaction Biomass Reaction: 0.4 Protein biosynthesis + 0.15 RNA transcription + 0.05 DNA replication + 0.05 Lipid + 0.2 Cell Wall polymer + 0.2 Cofactor Pool + 20 H2O + 20 ATP => Biomass + 20 ADP + 20 Phosphate